ubiquinol-8 biosynthesis (eukaryotic) in Subdoligranulum variabile
Subsystem of 214851.0 (lanl/friendlyNets), a genome-scale metabolic model of Subdoligranulum variabile. It holds 3 reactions.
The model file names no subsystems; reactions are grouped by the subsystem or pathway that their identifiers have in BiGG, VMH, KEGG or MetaCyc, so a group may be only a fragment of its pathway.

1. RXN-9277 (rxn25474_c0), EC 1.14.13.-
   NADPH + O2 + H+ + 3-Octaprenyl-4-hydroxybenzoate => 3,4-dihydroxy-5-all-trans-octaprenylbenzoate + H2O + NADP  (cytosol)

2. 3-octaprenyl-4,5-dihydroxybenzoate methyltransferase (rxn22114_c0), EC 2.1.1.114
   S-Adenosyl-L-methionine + 3,4-dihydroxy-5-all-trans-octaprenylbenzoate => S-Adenosyl-homocysteine + H+ + 3-(3,7,11,15,19,23-octamethyltetracosa-2,6,10,14,18,22-hexaenyl) -4-hydroxy-5-methoxy-benzoic acid  (cytosol)

3. RXN-9283 (rxn25479_c0), EC 4.1.1.-
   3-(3,7,11,15,19,23-octamethyltetracosa-2,6,10,14,18,22-hexaenyl) -4-hydroxy-5-methoxy-benzoic acid + H+ => CO2 + 2-Octaprenyl-6-methoxyphenol  (cytosol)